Pentose and glucuronate interconversions in Campylobacter fetus subsp. fetus 82-40
Subsystem of 360106.6 (emmamglass/PATHGENN), a genome-scale metabolic model of Campylobacter fetus subsp. fetus 82-40. It holds 3 reactions and 3 genes.
The model file names no subsystems; reactions are grouped by the subsystem or pathway that their identifiers have in BiGG, VMH, KEGG or MetaCyc, so a group may be only a fragment of its pathway.
The model names genes by KEGG entries, such as cff:CFF8240_0078. These are probably homologs, not this organism's own genes.

1. GALU, EC 2.7.7.9
   UTP + Glucose-1-phosphate ⇌ PPi + UDP-glucose  (cytosol)
   Genes: cff:CFF8240_0078

2. D-Altronate Hydro-Lyase (2-Dehydro-3-Deoxy-D-Gluconate-Forming), EC 4.2.1.7
   D-Altronate → 2-keto-3-deoxygluconate + H2O  (cytosol)
   Genes: cff:CFF8240_1064

3. 2-Dehydro-3-Deoxy-D-Pentonate Glycolaldehyde-Lyase (Pyruvate-Forming), EC 4.1.2.28
   2-Dehydro-3-deoxy-D-xylonate ⇌ Pyruvate + Glycolaldehyde  (cytosol)
   Genes: cff:CFF8240_1063